Peptide metabolism in Bacillus cereus TIAC219
Subsystem of AGORA2 Bacillus cereus TIAC219, a genome-scale metabolic model of Bacillus cereus TIAC219, version 2.01. It holds 19 reactions and 9 genes.

1. alpha-amino acid:NAD+ oxidoreductase (deaminating)
   alpha-Amino acid + H2O + NAD+ <-> 2-Oxocarboxylate + NADH + Ammonium  (cytosol)
   Genes: WP_000171355.1 or IAY_RS06655

2. Hydrolysis of L-alanyl-L-aspartate, EC 3.4.11.23
   L-alanyl-L-aspartate + H2O <-> L-alanine + L-aspartate  (cytosol)
   Genes: (WP_000628412.1 or IAY_RS15145 or IAY_RS25055 or IAY_RS11485) or IAY_RS32390 or IAY_RS06825 or IAY_RS21450
   MetaNetX MNXR63966

3. Hydrolysis of L-alanyl-L-glutamine, EC 3.4.11.23
   L-alanyl-L-glutamine + H2O <-> L-alanine + L-glutamine  (cytosol)
   Genes: (IAY_RS11485 or IAY_RS25055 or WP_000628412.1 or IAY_RS15145) or IAY_RS32390 or IAY_RS06825 or IAY_RS21450
   MetaNetX MNXR63967

4. Hydrolysis of L-alanyl-L-glutamate, EC 3.4.11.23
   L-alanyl-L-glutamate + H2O <-> L-alanine + L-glutamate  (cytosol)
   Genes: (IAY_RS25055 or IAY_RS11485 or WP_000628412.1 or IAY_RS15145) or IAY_RS32390 or IAY_RS06825 or IAY_RS21450
   MetaNetX MNXR46338

5. Hydrolysis of L-alanylglycine, EC 3.4.11.23
   L-alanylglycine + H2O <-> L-alanine + Glycine  (cytosol)
   Genes: (IAY_RS11485 or IAY_RS25055 or IAY_RS15145 or WP_000628412.1) or IAY_RS32390 or IAY_RS06825 or IAY_RS21450
   MetaNetX MNXR63968

6. Hydrolysis of L-alanyl-L-histidine, EC 3.4.11.23
   L-alanyl-L-histidine + H2O <-> L-alanine + L-histidine  (cytosol)
   Genes: (WP_000628412.1 or IAY_RS15145 or IAY_RS11485 or IAY_RS25055) or IAY_RS32390 or IAY_RS06825 or IAY_RS21450
   MetaNetX MNXR63969

7. Hydrolysis of L-alanyl-L-leucine, EC 3.4.11.23
   L-alanyl-L-leucine + H2O <-> L-alanine + L-leucine  (cytosol)
   Genes: (IAY_RS15145 or WP_000628412.1 or IAY_RS11485 or IAY_RS25055) or IAY_RS32390 or IAY_RS06825 or IAY_RS21450
   MetaNetX MNXR14387

8. Hydrolysis of L-alanyl-L-threonine, EC 3.4.11.23
   L-alanyl-L-threonine + H2O <-> L-alanine + L-threonine  (cytosol)
   Genes: (IAY_RS11485 or IAY_RS25055 or WP_000628412.1 or IAY_RS15145) or IAY_RS32390 or IAY_RS06825 or IAY_RS21450
   MetaNetX MNXR80879

9. Hydrolysis of L-methionyl-L-alanine, EC 3.4.11.23
   H2O + L-methionyl-L-alanine <-> L-alanine + L-methionine  (cytosol)
   Genes: (IAY_RS11485 or IAY_RS25055 or IAY_RS15145 or WP_000628412.1) or IAY_RS32390 or IAY_RS06825 or IAY_RS21450
   MetaNetX MNXR80876

10. Hydrolysis of Glycyl-L-methionine, EC 3.4.11.23
   Glycyl-L-methionine + H2O <-> Glycine + L-methionine  (cytosol)
   Genes: (WP_000628412.1 or IAY_RS15145 or IAY_RS11485 or IAY_RS25055) or IAY_RS32390 or IAY_RS06825 or IAY_RS21450
   MetaNetX MNXR63965

11. Hydrolysis of Glycyl-L-asparagine, EC 3.4.11.23
   Glycyl-L-asparagine + H2O <-> L-asparagine + Glycine  (cytosol)
   Genes: (WP_000628412.1 or IAY_RS15145 or IAY_RS25055 or IAY_RS11485) or IAY_RS32390 or IAY_RS06825 or IAY_RS21450
   MetaNetX MNXR63971

12. Hydrolysis of Glycyl-L-aspartate, EC 3.4.11.23
   Glycyl-L-aspartate + H2O <-> L-aspartate + Glycine  (cytosol)
   Genes: (WP_000628412.1 or IAY_RS15145 or IAY_RS11485 or IAY_RS25055) or IAY_RS32390 or IAY_RS06825 or IAY_RS21450
   MetaNetX MNXR63975

13. Hydrolysis of Glycyl-L-glutamine, EC 3.4.11.23
   Glycyl-L-glutamine + H2O <-> L-glutamine + Glycine  (cytosol)
   Genes: (IAY_RS15145 or WP_000628412.1 or IAY_RS25055 or IAY_RS11485) or IAY_RS32390 or IAY_RS06825 or IAY_RS21450
   MetaNetX MNXR63972

14. Hydrolysis of Glycyl-L-glutamate, EC 3.4.11.23
   Glycyl-L-glutamate + H2O <-> L-glutamate + Glycine  (cytosol)
   Genes: (IAY_RS11485 or IAY_RS25055 or IAY_RS15145 or WP_000628412.1) or IAY_RS32390 or IAY_RS06825 or IAY_RS21450
   MetaNetX MNXR63973

15. Hydrolysis of Glycylleucine, EC 3.4.11.2
   Glycylleucine + H2O <-> Glycine + L-leucine  (cytosol)
   Genes: (IAY_RS25055 or IAY_RS11485 or IAY_RS15145 or WP_000628412.1) or IAY_RS32390 or IAY_RS06825 or IAY_RS21450
   MetaNetX MNXR100349

16. Hydrolysis of Glycylphenylalanine, EC 3.4.11.2
   Glycylphenylalanine + H2O <-> Glycine + L-phenylalanine  (cytosol)
   Genes: (IAY_RS15145 or WP_000628412.1 or IAY_RS25055 or IAY_RS11485) or IAY_RS32390 or IAY_RS06825 or IAY_RS21450
   MetaNetX MNXR100357

17. Hydrolysis of Prolylglycine, EC 3.4.13.18
   Glycylproline + H2O <-> Glycine + L-proline  (cytosol)
   Genes: (WP_000628412.1 or IAY_RS15145 or IAY_RS11485 or IAY_RS25055) or IAY_RS32390 or IAY_RS06825 or IAY_RS21450
   MetaNetX MNXR100360

18. Hydrolysis of Glycyl-L-tyrosine, EC 3.4.11.23
   Glycyl-L-tyrosine + H2O <-> Glycine + L-tyrosine  (cytosol)
   Genes: (WP_000628412.1 or IAY_RS15145 or IAY_RS25055 or IAY_RS11485) or IAY_RS32390 or IAY_RS06825 or IAY_RS21450
   MetaNetX MNXR29607

19. Gly-Cys aminopeptidase
   Gly-Cys + H2O -> L-cysteine + Glycine  (cytosol)
   Genes: (WP_000628412.1 or IAY_RS15145 or IAY_RS25055 or IAY_RS11485) or IAY_RS32390 or IAY_RS06825 or IAY_RS21450
   MetaNetX MNXR29604

Genes: WP_000171355.1, IAY_RS06655, WP_000628412.1, IAY_RS15145, IAY_RS25055, IAY_RS11485, IAY_RS32390, IAY_RS06825, IAY_RS21450